Phenylalanine, tyrosine and tryptophan biosynthesis - Chlamydia pneumoniae J138
KEGG pathway cpj00400
Organism: Chlamydia pneumoniae J138 (Prokaryotes > Bacteria > Chlamydiota > Chlamydia)
Genes are placed on KEGG's reference pathway by orthology. The organism may not use every step.
Class: Metabolism > Amino acid metabolism

## Shikimate pathway, phosphoenolpyruvate + erythrose-4P => chorismate (module M00022, complete in this genome)
Step 1: Phosphoenolpyruvate + D-Erythrose 4-phosphate => 2-Dehydro-3-deoxy-D-arabino-heptonate 7-phosphate. Phosphoenolpyruvate + D-Erythrose 4-phosphate + H2O <=> 2-Dehydro-3-deoxy-D-arabino-heptonate 7-phosphate + Orthophosphate (R01826, EC 2.5.1.54). Catalysed by 3-deoxy-7-phosphoheptulonate synthase: aroG.
Step 2: 2-Dehydro-3-deoxy-D-arabino-heptonate 7-phosphate => 3-Dehydroquinate. 2-Dehydro-3-deoxy-D-arabino-heptonate 7-phosphate <=> 3-Dehydroquinate + Orthophosphate (R03083, EC 4.2.3.4). Catalysed by 3-dehydroquinate synthase: aroB.
Step 3: 3-Dehydroquinate <=> 3-Dehydroshikimate. 3-Dehydroquinate <=> 3-Dehydroshikimate + H2O (R03084, EC 4.2.1.10). Catalysed by 3-dehydroquinate dehydratase / shikimate dehydrogenase: aroE.
Step 4: 3-Dehydroshikimate <=> Shikimate. Shikimate + NADP+ <=> 3-Dehydroshikimate + NADPH + H+ (R02413, EC 1.1.1.25). Catalysed by 3-dehydroquinate dehydratase / shikimate dehydrogenase: aroE.
Step 5: Shikimate => Shikimate 3-phosphate. ATP + Shikimate <=> ADP + Shikimate 3-phosphate (R02412, EC 2.7.1.71). Catalysed by shikimate kinase: aroL.
Step 6: Shikimate 3-phosphate <=> 5-O-(1-Carboxyvinyl)-3-phosphoshikimate. Phosphoenolpyruvate + Shikimate 3-phosphate <=> Orthophosphate + 5-O-(1-Carboxyvinyl)-3-phosphoshikimate (R03460, EC 2.5.1.19). Catalysed by 3-phosphoshikimate 1-carboxyvinyltransferase: aroA.
Step 7: 5-O-(1-Carboxyvinyl)-3-phosphoshikimate => Chorismate. 5-O-(1-Carboxyvinyl)-3-phosphoshikimate <=> Chorismate + Orthophosphate (R01714, EC 4.2.3.5). Catalysed by chorismate synthase: aroC.

## Further reactions
  Phenylpyruvate <=> L-Phenylalanine. L-Phenylalanine + 2-Oxoglutarate <=> Phenylpyruvate + L-Glutamate (R00694, EC 2.6.1.1). Catalysed by aspartate aminotransferase: tyrB.
  3-(4-Hydroxyphenyl)pyruvate <=> L-Tyrosine. L-Tyrosine + 2-Oxoglutarate <=> 3-(4-Hydroxyphenyl)pyruvate + L-Glutamate (R00734, EC 2.6.1.1). Catalysed by aspartate aminotransferase: tyrB.

## Modules complete in this genome
  Shikimate pathway, phosphoenolpyruvate + erythrose-4P => chorismate (M00022)
